Path2Models BMID000000142670: Reactions with no subsystem
Organism: Blattabacterium sp. (Blaberus giganteus)
15 reactions and 25 genes.

1. succinate:acceptor oxidoreductase (MNXR56677_i), EC 1.3.99.1
   AH2 + fumarate(2-) <=> succinate(2-) + an oxidized electron acceptor  (intracellular)
   Genes: BGIGA_473 or BGIGA_474 or BGIGA_475

2. O3-acetyl-L-serine:thiosulfate 2-amino-2-carboxyethyltransferase (reducing, L-cysteine-forming) (MNXR15807_i), EC 2.5.1.47, 2.5.1.49, 4.2.99.8
   H(+) + thioredoxin + trioxidosulfanidosulfate(1-) + O-acetyl-L-serine zwitterion <=> thioredoxin disulfide + acetate + L-cysteine zwitterion + HSO(3)(-)  (intracellular)
   Genes: BGIGA_353

3. citrate oxaloacetate-lyase (forming acetate from the pro-S carboxymethyl group of citrate) (MNXR1171_i), EC 4.1.3.6
   citrate <=> acetate + oxaloacetate  (intracellular)
   Genes: BGIGA_099

4. Cystathionine L-homocysteine-lyase (deaminating) (MNXR14767_i), EC 4.4.1.8
   H2O + cystathionine <=> homocysteine zwitterion + NH4(+) + pyruvate  (intracellular)
   Genes: BGIGA_071

5. 2-Acetolactate pyruvate-lyase (carboxylating) (MNXR56370_i), EC 2.2.1.6
   pyruvate + 2-Hydroxyethyl-ThPP <=> H(+) + 2-acetyllactate + Thiamine diphosphate  (intracellular)
   Genes: BGIGA_083 or BGIGA_084

6. pyruvate:NAD+ 2-oxidoreductase (CoA-acetylating) (MNXR4132_i), EC 1.2.1.-, 1.2.1.51, 1.2.4.1, 1.8.1.4, 2.3.1.12
   CoA + pyruvate + NAD(+) <=> NADH(2-) + CO(2) + acetyl-CoA(4-)  (intracellular)
   Genes: BGIGA_190 or BGIGA_412 or BGIGA_479 or BGIGA_527 or BGIGA_528

7. Acetyl-CoA:carbon-dioxide ligase (ADP-forming) (MNXR48676_i), EC 6.4.1.2
   acetyl-CoA(4-) + Carboxybiotin-carboxyl-carrier protein <=> malonyl-CoA(5-) + Holo-[carboxylase]  (intracellular)
   Genes: BGIGA_121 or BGIGA_122 or BGIGA_159 or BGIGA_472

8. biotin-carboxyl-carrier-protein:carbon-dioxide ligase (ADP-forming) (MNXR48675_i), EC 6.3.4.14
   ATP + bicarbonate + Holo-[carboxylase] <=> Carboxybiotin-carboxyl-carrier protein + ADP + phosphate  (intracellular)
   Genes: BGIGA_121 or BGIGA_122 or BGIGA_159 or BGIGA_472

9. 2-Oxoglutarate dehydrogenase complex (MNXR595_i), EC 1.2.1.52, 1.2.4.2, 1.8.1.4, 2.3.1.61
   CoA + 2-oxoglutarate + NAD(+) <=> NADH(2-) + CO(2) + succinyl-CoA(5-)  (intracellular)
   Genes: BGIGA_005 or BGIGA_044 or BGIGA_045 or BGIGA_412 or BGIGA_479

10. 2-oxoglutarate:[dihydrolipoyllysine-residue succinyltransferase]-lipoyllysine 2-oxidoreductase (decarboxylating, acceptor-succinylating) (MNXR48458_i), EC 1.2.4.2
   2 H(+) + 2-oxoglutarate + Enzyme N6-(lipoyl)lysine <=> CO(2) + [Dihydrolipoyllysine-residue succinyltransferase] S-succinyldihydrolipoyllysine  (intracellular)
   Genes: BGIGA_005 or BGIGA_044 or BGIGA_045 or BGIGA_412 or BGIGA_479

11. RXN-13158.c (MNXR5662_i), EC 1.1.1.85
   NAD(+) + (2R,3S)-3-isopropylmalate(2-) <=> NADH(2-) + CO(2) + 4-methyl-2-oxopentanoate  (intracellular)
   Genes: BGIGA_556

12. L-Histidinol:NAD+ oxidoreductase (MNXR2968_i), EC 1.1.1.23
   3 H(+) + 2 NADH(2-) + L-histidine zwitterion <=> L-histidinol(1+) + H2O + 2 NAD(+)  (intracellular)
   Genes: BGIGA_202

13. citrate hydroxymutase (MNXR30608_i), EC 4.2.1.3
   isocitrate(3-) <=> citrate  (intracellular)
   Genes: BGIGA_608

14. 3-isopropylmalate dehydratase (MNXR6217_i), EC 4.2.1.33
   (2S)-2-isopropylmalate(2-) <=> (2R,3S)-3-isopropylmalate(2-)  (intracellular)
   Genes: BGIGA_558 or BGIGA_557

15. BIOMASS_REACTION
   glycine + L-tyrosine zwitterion + L-aspartate(1-) + L-lysinium(1+) + L-threonine zwitterion + L-isoleucine zwitterion + L-leucine zwitterion + L-valine zwitterion + L-argininium(1+) + L-asparagine zwitterion + glutamate(1-) + L-glutamine zwitterion + L-proline + L-histidine zwitterion + L-alanine zwitterion + L-serine + L-cysteine zwitterion + L-methionine zwitterion + L-phenylalanine + L-tryptophan zwitterion + AMP + GMP(3-) + CMP + UMP(2-) + dAMP + dGMP(2-) + dCMP(2-) + dTMP + glycogen + ATP => ADP + phosphate + biomass  (biomass)